One subsystem of blankName (saracardoso/Metabolic_Models), a genome-scale metabolic model of Homo sapiens: 4034 reactions and 586 genes (part 18 of 20).

3482. Transport of 5-S-Glutathionyl-Dopamine, EC 3.6.3.44
   5-S-glutathionyl-dopamine [cytosol] + ATP [cytosol] + H2O [cytosol] → ADP [cytosol] + H+ [cytosol] + Pi [cytosol] + 5-S-glutathionyl-dopamine [extracellular]
   Genes: RALBP1 or ABCC1

3483. Transport of 6, 7-Dihydroxy-1, 2, 3, 4-Tetrahydroisoquinoline
   6,7-dihydroxy-1,2,3,4-tetrahydroisoquinoline [cytosol] → 6,7-dihydroxy-1,2,3,4-tetrahydroisoquinoline [extracellular]
   Evidence: PMID 8420138 Closed in the default model.

3484. Transport of 6, 7-Dihydroxy-1, 2, 3, 4-Tetrahydroisoquinoline
   1,2-dehydrosalsolinol [cytosol] ⇌ 1,2-dehydrosalsolinol [extracellular]
   Evidence: PMID 8420138

3485. Ganglioside Ga1 (Asialo Gm1) Endocytosis
   GA1 [extracellular] → GA1 [lysosome]

3486. Lactosylceramide Endocytosis
   Galactosyl Glucosyl Ceramide [extracellular] → Galactosyl Glucosyl Ceramide [Golgi apparatus] Closed in the default model.

3487. Lactosylceramide Endocytosis
   Galactosyl Glucosyl Ceramide [extracellular] → Galactosyl Glucosyl Ceramide [lysosome] Closed in the default model.

3488. Ganglioside Gd3 Endocytosis
   GD3 [extracellular] → GD3 [Golgi apparatus]

3489. Ganglioside Gd3 Endocytosis
   GD3 [extracellular] → GD3 [lysosome] Closed in the default model.

3490. Transport of Gd3, Lysosomal
   GD3 [lysosome] → GD3 [cytosol]

3491. Ganglioside Gm1 Endocytosis
   Ganglioside Gm1 [extracellular] → Ganglioside Gm1 [lysosome]

3492. Ganglioside Gm2 Endocytosis
   GM2 [extracellular] → GM2 [Golgi apparatus]

3493. Ganglioside Gm2 Endocytosis
   GM2 [extracellular] → GM2 [lysosome]

3494. Omega Hydroxy Testosterone Transport
   19-hydroxytestosterone [cytosol] ⇌ 19-hydroxytestosterone [endoplasmic reticulum]

3495. UDPgalactose Transport (Nuclear)
   UDP-galactose [cytosol] → UDP-galactose [nucleus] Closed in the default model.

3496. UDPgalactose Transport, Endoplasmatic Reticulum
   UDP-galactose [cytosol] → UDP-galactose [endoplasmic reticulum] Closed in the default model.

3497. Fatty Acid Intracellular Transport, Mitochondrial
   (9Z,12Z,15Z,18Z)-tetracosatetraenoyl-CoA [cytosol] ⇌ (9Z,12Z,15Z,18Z)-tetracosatetraenoyl-CoA [mitochondria]

3498. Fatty Acid Intracellular Transport, Mitochondrial
   (6Z,9Z,12Z,15Z,18Z)-tetracosapentaenoyl-CoA [cytosol] ⇌ (6Z,9Z,12Z,15Z,18Z)-tetracosapentaenoyl-CoA [mitochondria]

3499. Fatty Acid Intracellular Transport, Mitochondrial
   (9Z,12Z,15Z,18Z,21Z)-tetracosapentaenoyl-CoA [cytosol] ⇌ (9Z,12Z,15Z,18Z,21Z)-tetracosapentaenoyl-CoA [mitochondria]

3500. Transport of 3, 4-Dihydroxyphenylethanol via Passive Diffusion
   3,4-Dihydroxyphenylethanol [extracellular] ⇌ 3,4-Dihydroxyphenylethanol [cytosol]

3501. Galactocerebroside Intracellular Transport
   D-galactosyl-N-acylsphingosine [cytosol] → D-galactosyl-N-acylsphingosine [endoplasmic reticulum] Closed in the default model.

3502. Galactocerebroside Intracellular Transport
   D-galactosyl-N-acylsphingosine [cytosol] → D-galactosyl-N-acylsphingosine [nucleus] Closed in the default model.

3503. Ceramide Transport Protei
   ceramide pool [cytosol] → ceramide pool [nucleus] Closed in the default model.

3504. Transport of Gd1A
   GD1a [Golgi apparatus] → GD1a [cytosol] Closed in the default model.

3505. ADP/ATP Transporter, Golgi
   ADP [Golgi apparatus] + ATP [cytosol] → ADP [cytosol] + ATP [Golgi apparatus]

3506. Transport of Gd1B
   GD1b [cytosol] ⇌ GD1b [lysosome]

3507. Adenosine 3', 5'-Bisphosphate Lysosome Transport
   PAP [lysosome] → PAP [cytosol]

3508. Glucuronidated bile acid excretion (CA-24G)
   ATP [cytosol] + H2O [cytosol] + Cholic acid-24glucuronide, CA-24G [cytosol] → ADP [cytosol] + H+ [cytosol] + Pi [cytosol] + Cholic acid-24glucuronide, CA-24G [extracellular]
   Genes: ABCC2 or ABCC3 or ABCG2
   Evidence: PMID 10529008, 25210150 Closed in the default model.

3509. Glucuronidated Compound Transport (CA-24G)
   Cholic acid-24glucuronide, CA-24G [cytosol] → Cholic acid-24glucuronide, CA-24G [endoplasmic reticulum] Closed in the default model.

3510. Glucuronidated bile acid excretion (CDCA-24G)
   ATP [cytosol] + H2O [cytosol] + Chenodeoxycholic acid-24glucuronide, CDCA-24G [cytosol] → ADP [cytosol] + H+ [cytosol] + Pi [cytosol] + Chenodeoxycholic acid-24glucuronide, CDCA-24G [extracellular]
   Genes: ABCC2 or ABCB11 or ABCC3 or ABCG2
   Evidence: PMID 10529008, 25210150 Closed in the default model.

3511. Glucuronidated Compound Transport (CDCA-24G)
   Chenodeoxycholic acid-24glucuronide, CDCA-24G [cytosol] → Chenodeoxycholic acid-24glucuronide, CDCA-24G [endoplasmic reticulum] Closed in the default model.

3512. Glucuronidated bile acid excretion (CDCA-3G)
   ATP [cytosol] + H2O [cytosol] + Chenodeoxycholic acid-3glucuronide, CDCA-3G [cytosol] → ADP [cytosol] + H+ [cytosol] + Pi [cytosol] + Chenodeoxycholic acid-3glucuronide, CDCA-3G [extracellular]
   Genes: ABCC2 or ABCB11 or ABCC3 or ABCG2
   Evidence: PMID 10529008, 25210150 Closed in the default model.

3513. Glucuronidated Compound Transport (CDCA-3G)
   Chenodeoxycholic acid-3glucuronide, CDCA-3G [cytosol] → Chenodeoxycholic acid-3glucuronide, CDCA-3G [endoplasmic reticulum] Closed in the default model.

3514. Glucuronidated bile acid excretion (DCA-24g)
   ATP [cytosol] + H2O [cytosol] + Deoxycholic acid-24glucuronide, CDA-24G [cytosol] → ADP [cytosol] + H+ [cytosol] + Pi [cytosol] + Deoxycholic acid-24glucuronide, CDA-24G [extracellular]
   Genes: ABCC2 or ABCB11 or ABCC3 or ABCG2
   Evidence: PMID 10529008, 25210150 Closed in the default model.

3515. Glucuronidated Compound Transport (DCA-24g)
   Deoxycholic acid-24glucuronide, CDA-24G [cytosol] → Deoxycholic acid-24glucuronide, CDA-24G [endoplasmic reticulum] Closed in the default model.

3516. Glucuronidated bile acid excretion (DCA-3G)
   ATP [cytosol] + H2O [cytosol] + Deoxycholic acid-3glucuronide, CDA-3G [cytosol] → ADP [cytosol] + H+ [cytosol] + Pi [cytosol] + Deoxycholic acid-3glucuronide, CDA-3G [extracellular]
   Genes: ABCC2 or ABCB11 or ABCC3 or ABCG2
   Evidence: PMID 10529008, 25210150 Closed in the default model.

3517. Glucuronidated Compound Transport (DCA-3G)
   Deoxycholic acid-3glucuronide, CDA-3G [cytosol] → Deoxycholic acid-3glucuronide, CDA-3G [endoplasmic reticulum] Closed in the default model.

3518. Glucuronidated bile acid excretion (HCA-24G)
   ATP [cytosol] + H2O [cytosol] + Hyocholic acid-24glucuronide, HCA-24G [cytosol] → ADP [cytosol] + H+ [cytosol] + Pi [cytosol] + Hyocholic acid-24glucuronide, HCA-24G [extracellular]
   Genes: ABCC2 or ABCB11 or ABCC3 or ABCG2
   Evidence: PMID 10529008, 25210150 Closed in the default model.

3519. Glucuronidated Compound Transport (HCA-24G)
   Hyocholic acid-24glucuronide, HCA-24G [cytosol] → Hyocholic acid-24glucuronide, HCA-24G [endoplasmic reticulum] Closed in the default model.

3520. Glucuronidated bile acid excretion (HCA-6G)
   ATP [cytosol] + H2O [cytosol] + Hyocholic acid-6glucuronide, HCA-6G [cytosol] → ADP [cytosol] + H+ [cytosol] + Pi [cytosol] + Hyocholic acid-6glucuronide, HCA-6G [extracellular]
   Genes: ABCC2 or ABCB11 or ABCC3 or ABCG2
   Evidence: PMID 10529008, 25210150 Closed in the default model.

3521. Glucuronidated Compound Transport (HCA-6G)
   Hyocholic acid-6glucuronide, HCA-6G [cytosol] → Hyocholic acid-6glucuronide, HCA-6G [endoplasmic reticulum] Closed in the default model.

3522. Glucuronidated bile acid excretion (HDCA-24G)
   ATP [cytosol] + H2O [cytosol] + Hyodeoxycholic acid-24glucuronide, HDCA-24G [cytosol] → ADP [cytosol] + H+ [cytosol] + Pi [cytosol] + Hyodeoxycholic acid-24glucuronide, HDCA-24G [extracellular]
   Genes: ABCC2 or ABCB11 or ABCC3 or ABCG2
   Evidence: PMID 10529008, 25210150 Closed in the default model.

3523. Glucuronidated Compound Transport (HDCA-24G)
   Hyodeoxycholic acid-24glucuronide, HDCA-24G [cytosol] → Hyodeoxycholic acid-24glucuronide, HDCA-24G [endoplasmic reticulum] Closed in the default model.

3524. Glucuronidated bile acid excretion (HDCA-6G)
   ATP [cytosol] + H2O [cytosol] + Hyodeoxycholic acid-6glucuronide, HDCA-6G [cytosol] → ADP [cytosol] + H+ [cytosol] + Pi [cytosol] + Hyodeoxycholic acid-6glucuronide, HDCA-6G [extracellular]
   Genes: ABCC2 or ABCB11 or ABCC3 or ABCG2
   Evidence: PMID 10529008, 25210150 Closed in the default model.

3525. Glucuronidated Compound Transport (HDCA-6G)
   Hyodeoxycholic acid-6glucuronide, HDCA-6G [cytosol] → Hyodeoxycholic acid-6glucuronide, HDCA-6G [endoplasmic reticulum] Closed in the default model.

3526. Glucuronidated bile acid excretion (LCA-24G)
   ATP [cytosol] + H2O [cytosol] + Lithocholic acid-24glucuronide, CDCA-24G [cytosol] → ADP [cytosol] + H+ [cytosol] + Pi [cytosol] + Lithocholic acid-24glucuronide, CDCA-24G [extracellular]
   Genes: ABCC2 or ABCB11 or ABCC3 or ABCG2
   Evidence: PMID 10529008, 25210150 Closed in the default model.

3527. Glucuronidated Compound Transport (LCA-24G)
   Lithocholic acid-24glucuronide, CDCA-24G [cytosol] → Lithocholic acid-24glucuronide, CDCA-24G [endoplasmic reticulum] Closed in the default model.

3528. Glucuronidated bile acid excretion (LCA-3G)
   ATP [cytosol] + H2O [cytosol] + Lithocholic acid-3glucuronide, CDCA-3G [cytosol] → ADP [cytosol] + H+ [cytosol] + Pi [cytosol] + Lithocholic acid-3glucuronide, CDCA-3G [extracellular]
   Genes: ABCC2 or ABCB11 or ABCC3 or ABCG2
   Evidence: PMID 10529008, 25210150 Closed in the default model.

3529. Glucuronidated Compound Transport (LCA-3G)
   Lithocholic acid-3glucuronide, CDCA-3G [cytosol] → Lithocholic acid-3glucuronide, CDCA-3G [endoplasmic reticulum] Closed in the default model.

3530. Bile salt transport (hyodeoxycholic acid)
   hyodeoxycholate [cytosol] → hyodeoxycholate [endoplasmic reticulum]
   Evidence: PMID 15975683 Closed in the default model.

3531. 1A25HVITD2tm
   1-alpha,25-dihydroxyvitamin D2 [mitochondria] → 1-alpha,25-dihydroxyvitamin D2 [cytosol] Closed in the default model.

3532. 1A25HVITD2t
   1-alpha,25-dihydroxyvitamin D2 [cytosol] → 1-alpha,25-dihydroxyvitamin D2 [extracellular] Closed in the default model.

3533. Htmi
   H+ [inner mitochondria] → H+ [mitochondria]
   Genes: SLC25A14 or UCP1 or SLC25A27 or UCP3 or UCP2 Closed in the default model.

3534. MAR10023
   biomass [cytosol] → biomass [extracellular]

3535. acyl-CoA pool transport (Cytosol to Peroxisome)
   acyl-CoA pool [cytosol] ⇌ acyl-CoA pool [peroxisome]

3536. TAG-chylomicron pool transport (Cytosol to Extracellular)
   TAG-chylomicron pool [cytosol] → TAG-chylomicron pool [extracellular]

3537. TAG-chylomicron pool transport (Cytosol to Lysosome)
   TAG-chylomicron pool [cytosol] ⇌ TAG-chylomicron pool [lysosome]

3538. 1,2-diacylglycerol-LD-PC pool transport(Cytosol to Golgi apparatus)
   1,2-diacylglycerol-LD-PC pool [cytosol] ⇌ 1,2-diacylglycerol-LD-PC pool [Golgi apparatus]

3539. 1,2-diacylglycerol-LD-PC pool transport(Cytosol to Nucleus)
   1,2-diacylglycerol-LD-PC pool [cytosol] ⇌ 1,2-diacylglycerol-LD-PC pool [nucleus]

3540. 1,2-diacylglycerol-LD-PC pool transport(Cytosol to Extracellular)
   1,2-diacylglycerol-LD-PC pool [cytosol] → 1,2-diacylglycerol-LD-PC pool [extracellular] Closed in the default model.

3541. 1,2-diacylglycerol-LD-PI pool transport(Cytosol to Extracellular)
   1,2-diacylglycerol-LD-PI pool [cytosol] → 1,2-diacylglycerol-LD-PI pool [nucleus] Closed in the default model.

3542. CDP-diacylglycerol-CL pool transport(Cytosol to Mitochondria)
   CDP-diacylglycerol-CL pool [cytosol] ⇌ CDP-diacylglycerol-CL pool [mitochondria]

3543. fatty acid-chylomicron pool transport(Cytosol to Extracellular)
   fatty acid-chylomicron pool [cytosol] → fatty acid-chylomicron pool [extracellular]

3544. fatty acid-VLDL pool transport(Cytosol to Extracellular)
   fatty acid-VLDL pool [cytosol] → fatty acid-VLDL pool [extracellular]

3545. phosphatidate-LD-PI pool transport(Cytosol to Mitochondria)
   phosphatidate-LD-PI pool [cytosol] → phosphatidate-LD-PI pool [mitochondria] Closed in the default model.

3546. phosphatidate-LD-PI pool transport(Cytosol to Endoplasmic reticulum)
   phosphatidate-LD-PI pool [cytosol] → phosphatidate-LD-PI pool [endoplasmic reticulum] Closed in the default model.

3547. protein transport (Cytosol to Endoplasmic reticulum)
   [protein] [cytosol] ⇌ [protein] [endoplasmic reticulum]

3548. N-formyl-L-glutamate transport (Cytosol to Extracellular)
   N-formyl-L-glutamate [cytosol] → N-formyl-L-glutamate [extracellular] Closed in the default model.

3549. MAR10100
   ATP [cytosol] + H2O [cytosol] + taurodehydrocholic acid [cytosol] → ADP [cytosol] + H+ [cytosol] + Pi [cytosol] + taurodehydrocholic acid [extracellular]
   Genes: ABCB11 or ABCC3
   Evidence: PMID 17404808, 19498215 Closed in the default model.

3550. MAR10101
   ATP [cytosol] + H2O [cytosol] + taurohyocholic acid [cytosol] → ADP [cytosol] + H+ [cytosol] + Pi [cytosol] + taurohyocholic acid [extracellular]
   Genes: ABCB11 or ABCC3
   Evidence: PMID 17404808, 19498215 Closed in the default model.

3551. MAR10102
   ATP [cytosol] + H2O [cytosol] + glycohyocholic acid [cytosol] → ADP [cytosol] + H+ [cytosol] + Pi [cytosol] + glycohyocholic acid [extracellular]
   Genes: ABCB11 or ABCC3
   Evidence: PMID 17404808, 19498215 Closed in the default model.

3552. MAR10109
   ATP [cytosol] + H2O [cytosol] + glycodehydrocholic acid [cytosol] → ADP [cytosol] + H+ [cytosol] + Pi [cytosol] + glycodehydrocholic acid [extracellular]
   Genes: ABCB11 or ABCC3
   Evidence: PMID 17404808, 19498215 Closed in the default model.

3553. MAR10117
   ATP [cytosol] + H2O [cytosol] + tauro-omega-muricholic acid [cytosol] → ADP [cytosol] + H+ [cytosol] + Pi [cytosol] + tauro-omega-muricholic acid [extracellular]
   Genes: ABCB11 or ABCC3
   Evidence: PMID 17404808, 19498215 Closed in the default model.

3554. MAR10126
   ATP [cytosol] + H2O [cytosol] + glycohyodeoxycholic acid [cytosol] → ADP [cytosol] + H+ [cytosol] + Pi [cytosol] + glycohyodeoxycholic acid [extracellular]
   Genes: ABCB11 or ABCC3
   Evidence: PMID 17404808, 19498215 Closed in the default model.

3555. MAR00025
   activation-ppara [nucleus] → activation-ppara [cytosol]
   Genes: ME1 or TRIB3 or SULT2A1 or HMGCS1 or G0S2 or SLC27A1 or GLIPR1 or RGL1 or TNFRSF21 or TIAM2 or PLIN2 or NPAS2 or TXNRD1
   Evidence: PMID 12505311, 14999402, 19710929, 17604218, 16476485, 18288277, 16503871, 10529898, 11330046

3556. MAR00030
   activation-ppara [cytosol] → activation-ppara [nucleus]
   Genes: PDK4 or ABCB4 or FAS or SREBF1 or SCD or PLTP or SULT2A1 or CBX1 or CPT1A or APOA5 or EHHADH or ACADM or APOA1 or SLC27A1 or HMGCS2 or FADS2 or CD36 or MTTP or PLIN2 or FADS1 or ACSL1 or UGT2B4 or CPT2 or APOA2 or ACOX1 or FABP1 or ABCA1 or PLIN1 or PEX11A or SLC27A4 or GPD1 or ANGPTL4 or FASN or LPL or CIDEA or PNPLA2 or DGAT1 or PDIA2 or CYP4A11 or ACACA
   Evidence: PMID 12505311, 14999402, 19710929, 17604218, 16476485, 18288277, 16503871, 10529898, 11330046

3557. MAR01592
   7alpha,12alpha-dihydroxycholest-4-en-3-one [endoplasmic reticulum] + ATP [endoplasmic reticulum] + H2O [endoplasmic reticulum] → 7alpha,12alpha-dihydroxycholest-4-en-3-one [cytosol] + ADP [endoplasmic reticulum] + H+ [endoplasmic reticulum] + Pi [endoplasmic reticulum]
   Evidence: PMID 12543708 Closed in the default model.

3558. MAR01593
   7alpha,12alpha-dihydroxycholest-4-en-3-one [cytosol] → 7alpha,12alpha-dihydroxycholest-4-en-3-one [endoplasmic reticulum]
   Evidence: PMID 12543708 Closed in the default model.

3559. Transport of 7Alpha, 12Alpha-Dihydroxycholest-4-En-3-One, Active Transport
   7alpha,12alpha-dihydroxycholest-4-en-3-one [cytosol] + ATP [cytosol] + H2O [cytosol] → ADP [cytosol] + H+ [cytosol] + Pi [cytosol] + 7alpha,12alpha-dihydroxycholest-4-en-3-one [extracellular]
   Genes: ABCB11 or ABCC3 or ABCC11
   Evidence: PMID 19498215 Closed in the default model.

3560. MAR09581
   guanidine [cytosol] → guanidine [extracellular]
   Genes: SLC22A3 or SLC22A1 Closed in the default model.

3561. MAR09582
   guanidine [extracellular] + H+ [extracellular] → guanidine [cytosol] + H+ [cytosol]
   Genes: SLC47A1 or SLC47A2 Closed in the default model.

3562. MAR09583
   metformin [cytosol] → metformin [extracellular]
   Genes: SLC22A2 or SLC22A1 Closed in the default model.

3563. MAR09584
   H+ [extracellular] + metformin [extracellular] → H+ [cytosol] + metformin [cytosol]
   Genes: SLC47A1 or SLC47A2 Closed in the default model.

3564. MAR00018
   cholesterol [cytosol] ⇌ cholesterol [extracellular]
   Genes: NPC1L1

3565. MAR00019
   cholesterol-ester pool [extracellular] → cholesterol-ester pool [lysosome]
   Genes: SCARB1 Closed in the default model.

3566. MAR03597
   cholesterol-ester pool [lysosome] → cholesterol-ester pool [endoplasmic reticulum]

3567. MAR00020
   cholesterol-ester pool [cytosol] ⇌ cholesterol-ester pool [endoplasmic reticulum]

3568. MAR00444
   glycerol [cytosol] ⇌ glycerol [extracellular]
   Genes: AQP7 or AQP3 or AQP7B
   Evidence: PMID 9124577

3569. Water And Glycerol Transport by Aqp
   glycerol [extracellular] + H2O [extracellular] → glycerol [cytosol] + H2O [cytosol]
   Genes: AQP9 or AQP10 or AQP7 or AQP3 Closed in the default model.

3570. MAR00446
   glycerol [cytosol] ⇌ glycerol [mitochondria]
   Evidence: PMID 9124577

3571. MAR00469
   ATP [cytosol] + H2O [cytosol] + PE-LD pool [cytosol] → ADP [cytosol] + H+ [cytosol] + PE-LD pool [extracellular] + Pi [cytosol]
   Evidence: PMID 12663868, 16622704, 17404808 Closed in the default model.

3572. Phosphatidylethanolamine Flippase, EC 3.6.3.1
   ATP [cytosol] + H2O [cytosol] + PE-LD pool [extracellular] → ADP [cytosol] + H+ [cytosol] + PE-LD pool [cytosol] + Pi [cytosol]
   Genes: ABCB4 or ATP8A1 or ATP10A
   Evidence: PMID 10198212, 10856717, 11353404 Closed in the default model.

3573. MAR08528
   PE-LD pool [cytosol] ⇌ PE-LD pool [mitochondria]

3574. MAR00464
   PE-LD pool [cytosol] → PE-LD pool [endoplasmic reticulum] Closed in the default model.

3575. Phosphatidylethanolamine Flippase, EC 3.6.3.1
   ATP [cytosol] + H2O [cytosol] + PE-LD pool [cytosol] → ADP [cytosol] + H+ [cytosol] + PE-LD pool [mitochondria] + Pi [cytosol]
   Genes: ATP8A1 or ATP10A
   Evidence: PMID 10198212, 10856717, 11353404

3576. Phosphatidylethanolamine Transport, EC 2.3.1.12
   PE-LD pool [extracellular] → PE-LD pool [cytosol]
   Evidence: PMID 11591435, 12814641, 15599942, 1679347, 7487879, 8188243 Closed in the default model.

3577. MAR01910
   ATP [endoplasmic reticulum] + cholesterol [endoplasmic reticulum] + H2O [endoplasmic reticulum] → ADP [endoplasmic reticulum] + cholesterol [cytosol] + H+ [endoplasmic reticulum] + Pi [endoplasmic reticulum]
   Evidence: PMID 15209530 Closed in the default model.

3578. MAR01911
   ATP [cytosol] + cholesterol [cytosol] + H2O [cytosol] → ADP [cytosol] + cholesterol [extracellular] + H+ [cytosol] + Pi [cytosol]
   Genes: (ABCG5 and ABCG8) or ABCA1 or ABCG1
   Evidence: PMID 12663868, 16622704, 17404808 Closed in the default model.

3579. MAR01919, EC 2.8.2.2
   cholesterol + PAPS → cholesterol-sulfate + H+ + PAP  (cytosol)
   Genes: SULT2B1 or SULT1A3

3580. MAR07949
   cholesterol-sulfate [cytosol] → cholesterol-sulfate [endoplasmic reticulum] Closed in the default model.

3581. Transport of Cholesterol Sulfate, Extracellular Space, within Lipoproteins
   cholesterol-sulfate [cytosol] → cholesterol-sulfate [extracellular]
   Evidence: PMID 10998465

3582. MAR01915
   cholesterol [cytosol] → cholesterol [mitochondria] Closed in the default model.

3583. MAR05046
   cholesterol [lysosome] ⇌ cholesterol [mitochondria]
   Genes: STARD3

3584. MAR01917
   cholesterol [cytosol] ⇌ cholesterol [lysosome]
   Genes: HDLBP or NPC1

3585. MAR05045
   cholesterol [lysosome] ⇌ cholesterol [endoplasmic reticulum]

3586. Cholesterol Intracellular Transport
   cholesterol [endoplasmic reticulum] → cholesterol [mitochondria]
   Evidence: PMID 12370263, 12770731 Closed in the default model.

3587. ATP-Binding Cassette (ABC) Tcdb:3.A.1.204.5
   ATP [endoplasmic reticulum] + cholesterol [endoplasmic reticulum] + H2O [endoplasmic reticulum] → ADP [endoplasmic reticulum] + cholesterol [extracellular] + H+ [endoplasmic reticulum] + Pi [endoplasmic reticulum]
   Genes: ABCG5 and ABCG8
   Evidence: PMID 15209530 Closed in the default model.

3588. MAR01916
   cholesterol [cytosol] ⇌ cholesterol [Golgi apparatus]
   Genes: HDLBP or NPC1

3589. MAR08661
   ATP [cytosol] + cholesterol [Golgi apparatus] + H2O [cytosol] → ADP [cytosol] + cholesterol [cytosol] + H+ [cytosol] + Pi [cytosol]
   Genes: ABCA1

3590. MAR01530
   cholesterol [cytosol] → cholesterol [endoplasmic reticulum] Closed in the default model.

3591. MAR04321
   fructose [cytosol] ⇌ fructose [extracellular]
   Genes: SLC2A9 or SLC2A11 or SLC2A8 or SLC2A5 or SLC2A2 or SLC2A7
   Evidence: PMID 12750891

3592. MAR08872
   fructose [extracellular] + Na+ [extracellular] → fructose [cytosol] + Na+ [cytosol]
   Genes: SLC5A9 Closed in the default model.

3593. MAR04844, EC 2.3.1.85
   adenosine [cytosol] + inosine [extracellular] → adenosine [extracellular] + inosine [cytosol]
   Genes: FASN
   Evidence: PMID 1550832, 8438778 Closed in the default model.

3594. MAR04845
   adenosine [extracellular] + Na+ [extracellular] → adenosine [cytosol] + Na+ [cytosol]
   Genes: SLC28A2 or SLC28A1 or SLC28A3
   Evidence: PMID 12856181, 10772724 Closed in the default model.

3595. MAR05032
   adenosine [cytosol] → adenosine [extracellular]
   Genes: SLC29A1 or SLC29A4 or SLC29A2
   Evidence: PMID 12838422, 12006583, 14747464, 16595656, 17187757, 17279066, 7479738 Closed in the default model.

3596. MAR06355
   adenosine [extracellular] + 2 Na+ [extracellular] → adenosine [cytosol] + 2 Na+ [cytosol]
   Genes: SLC28A3
   Evidence: PMID 12856181 Closed in the default model.

3597. MAR05031
   adenosine [cytosol] ⇌ adenosine [mitochondria]
   Genes: SLC29A1
   Evidence: PMID 12838422, 12006583, 14747464, 16595656, 17187757, 17279066, 7479738

3598. MAR07714
   adenosine [cytosol] ⇌ adenosine [lysosome]
   Genes: SLC29A3

3599. Adenosine Transport Cnt3
   adenosine [extracellular] + H+ [extracellular] → adenosine [cytosol] + H+ [cytosol]
   Genes: SLC29A4 or SLC28A3 Closed in the default model.

3600. MAR05042
   inosine [cytosol] → inosine [extracellular]
   Genes: SLC29A1 or SLC29A2
   Evidence: PMID 12838422, 12006583, 14747464, 16595656, 17187757, 17279066, 7479738 Closed in the default model.

3601. MAR06353
   inosine [extracellular] + Na+ [extracellular] → inosine [cytosol] + Na+ [cytosol]
   Genes: SLC28A2 or SLC28A3
   Evidence: PMID 12856181, 10772724 Closed in the default model.

3602. MAR06357
   inosine [extracellular] + 2 Na+ [extracellular] → inosine [cytosol] + 2 Na+ [cytosol]
   Genes: SLC28A3
   Evidence: PMID 12856181 Closed in the default model.

3603. Inosine Transport in via Proton Symport, Reversible
   H+ [extracellular] + inosine [extracellular] → H+ [cytosol] + inosine [cytosol]
   Genes: SLC28A3 Closed in the default model.

3604. MAR04861
   inositol [cytosol] ⇌ inositol [extracellular]
   Genes: SLC2A13
   Evidence: PMID 10785372, 1313850, 1992775, 3085711, 7822436, 8240303

3605. MAR08911
   inositol [extracellular] + Na+ [extracellular] → inositol [cytosol] + Na+ [cytosol]
   Genes: SLC5A3

3606. MAR04860
   inositol [cytosol] → inositol [endoplasmic reticulum]
   Evidence: PMID 10785372, 1313850, 1992775, 3085711, 7822436, 8240303

3607. MAR08912
   inositol [extracellular] + 2 Na+ [extracellular] → inositol [cytosol] + 2 Na+ [cytosol]
   Genes: SLC5A11 or SLC5A3

3608. MAR09611
   H+ [extracellular] + inositol [extracellular] → H+ [cytosol] + inositol [cytosol]
   Genes: SLC2A13 Closed in the default model.

3609. MAR04958
   ribose [cytosol] ⇌ ribose [extracellular]
   Evidence: PMID 15234337

3610. Ribose Transport in via Proton Symporter
   H+ [extracellular] + ribose [extracellular] → H+ [cytosol] + ribose [cytosol]
   Evidence: PMID 15234337 Closed in the default model.

3611. MAR04983
   Na+ [extracellular] + thymidine [extracellular] → Na+ [cytosol] + thymidine [cytosol]
   Genes: SLC28A1
   Evidence: PMID 12856181, 10772724 Closed in the default model.

3612. MAR05034
   thymidine [cytosol] ⇌ thymidine [extracellular]
   Genes: SLC29A1 or SLC29A2
   Evidence: PMID 12838422, 12006583, 14747464, 16595656, 17187757, 17279066, 7479738

3613. MAR06356
   2 Na+ [extracellular] + thymidine [extracellular] → 2 Na+ [cytosol] + thymidine [cytosol]
   Genes: SLC28A3
   Evidence: PMID 12856181 Closed in the default model.

3614. MAR05033
   thymidine [cytosol] ⇌ thymidine [mitochondria]
   Genes: SLC29A1
   Evidence: PMID 12838422, 12006583, 14747464, 16595656, 17187757, 17279066, 7479738

3615. MAR07726
   thymidine [cytosol] ⇌ thymidine [lysosome]
   Genes: SLC29A3

3616. Thymidine Transport in via Proton Symport Reversible
   H+ [extracellular] + thymidine [extracellular] → H+ [cytosol] + thymidine [cytosol]
   Genes: SLC28A3 Closed in the default model.

3617. MAR04989
   nicotinate [cytosol] ⇌ nicotinate [extracellular]
   Evidence: PMID 17928533

3618. Transport of Nicotinate
   H+ [extracellular] + nicotinate [extracellular] → H+ [cytosol] + nicotinate [cytosol]
   Genes: SLC22A13
   Evidence: PMID 18411268, 15728713 Closed in the default model.

3619. Nicotinate Transport by Smct1
   Na+ [extracellular] + nicotinate [extracellular] → Na+ [cytosol] + nicotinate [cytosol]
   Genes: SLC5A8 Closed in the default model.

3620. MAR04992
   creatine [cytosol] ⇌ creatine [extracellular]
   Genes: SLC6A8
   Evidence: PMID 11165387, 12110547, 12145274, 15918910, 3896131, 9386672

3621. MAR08429
   creatine [extracellular] + 2 Na+ [extracellular] → creatine [cytosol] + 2 Na+ [cytosol]
   Genes: SLC6A8 Closed in the default model.

3622. MAR08428
   creatine [cytosol] → creatine [mitochondria] Closed in the default model.

3623. MAR05003
   cytidine [cytosol] ⇌ cytidine [extracellular]
   Genes: SLC29A1 or SLC29A2
   Evidence: PMID 12838422, 12006583, 14747464, 16595656, 17187757, 17279066, 7479738

3624. MAR05038
   cytidine [extracellular] + Na+ [extracellular] → cytidine [cytosol] + Na+ [cytosol]
   Genes: SLC28A1
   Evidence: PMID 12856181, 10772724 Closed in the default model.

3625. MAR07723
   cytidine [cytosol] ⇌ cytidine [mitochondria]
   Genes: SLC29A1

3626. MAR08447
   cytidine [cytosol] → cytidine [nucleus] Closed in the default model.

3627. MAR07722
   cytidine [cytosol] ⇌ cytidine [lysosome]
   Genes: SLC29A3

3628. MAR06361
   cytidine [extracellular] + 2 Na+ [extracellular] → cytidine [cytosol] + 2 Na+ [cytosol]
   Genes: SLC28A3
   Evidence: PMID 12856181 Closed in the default model.

3629. Cytidine Transport in via Proton Symport, Reversible
   cytidine [extracellular] + H+ [extracellular] → cytidine [cytosol] + H+ [cytosol]
   Genes: SLC28A3 Closed in the default model.

3630. MAR05008
   deoxyuridine [cytosol] ⇌ deoxyuridine [extracellular]
   Genes: SLC29A1 or SLC29A2
   Evidence: PMID 12838422, 12006583, 14747464, 16595656, 17187757, 17279066, 7479738

3631. MAR06352
   deoxyuridine [extracellular] + Na+ [extracellular] → deoxyuridine [cytosol] + Na+ [cytosol]
   Genes: SLC28A2 or SLC28A1 or SLC28A3
   Evidence: PMID 12856181, 10772724 Closed in the default model.

3632. MAR08868
   deoxyuridine [cytosol] → deoxyuridine [nucleus] Closed in the default model.

3633. MAR06362
   deoxyuridine [extracellular] + 2 Na+ [extracellular] → deoxyuridine [cytosol] + 2 Na+ [cytosol]
   Genes: SLC28A3
   Evidence: PMID 12856181 Closed in the default model.

3634. MAR05013
   spermine [cytosol] ⇌ spermine [extracellular]
   Genes: SLC22A1
   Evidence: PMID 1526979

3635. Spermine Transport via Proton Antiport
   H+ [cytosol] + spermine [extracellular] → H+ [extracellular] + spermine [cytosol]
   Evidence: PMID 21749716 Closed in the default model.

3636. MAR05021
   ascorbate [extracellular] + Na+ [extracellular] → ascorbate [cytosol] + Na+ [cytosol]
   Genes: SLC23A2 or SLC23A1
   Evidence: PMID 14977409 Closed in the default model.

3637. MAR08618
   ascorbate [cytosol] → ascorbate [extracellular] Closed in the default model.

3638. MAR06275
   ascorbate [extracellular] + 2 Na+ [extracellular] → ascorbate [cytosol] + 2 Na+ [cytosol]
   Genes: SLC23A2 or SLC23A1
   Evidence: PMID 12845532 Closed in the default model.

3639. Transport of L-Ascorbate by Svct1 Or Svct2 Transporter
   ascorbate [extracellular] + ATP [cytosol] + H2O [cytosol] + 2 Na+ [extracellular] → ADP [cytosol] + ascorbate [cytosol] + H+ [cytosol] + 2 Na+ [cytosol] + Pi [cytosol]
   Genes: SLC23A2 or SLC23A1
   Evidence: PMID 18094143, 11396616, 17222174 Closed in the default model.

3640. MAR05035
   uridine [cytosol] → uridine [extracellular]
   Genes: SLC29A1 or SLC29A2
   Evidence: PMID 12838422, 12006583, 14747464, 16595656, 17187757, 17279066, 7479738 Closed in the default model.

3641. MAR06351
   Na+ [extracellular] + uridine [extracellular] → Na+ [cytosol] + uridine [cytosol]
   Genes: SLC28A2 or SLC28A1
   Evidence: PMID 12856181, 10772724

3642. MAR07719
   uridine [cytosol] ⇌ uridine [mitochondria]
   Genes: SLC29A1

3643. MAR08862
   uridine [cytosol] → uridine [nucleus] Closed in the default model.

3644. MAR07718
   uridine [cytosol] ⇌ uridine [lysosome]
   Genes: SLC29A3

3645. MAR06358
   2 Na+ [extracellular] + uridine [extracellular] → 2 Na+ [cytosol] + uridine [cytosol]
   Genes: SLC28A3
   Evidence: PMID 12856181 Closed in the default model.

3646. Uridine Transport in via Proton Symport Reversible
   H+ [extracellular] + uridine [extracellular] → H+ [cytosol] + uridine [cytosol]
   Genes: SLC28A3 Closed in the default model.

3647. MAR05039
   deoxyadenosine [extracellular] + Na+ [extracellular] → deoxyadenosine [cytosol] + Na+ [cytosol]
   Genes: SLC28A1
   Evidence: PMID 12856181, 10772724 Closed in the default model.

3648. MAR06367
   deoxyadenosine [cytosol] ⇌ deoxyadenosine [extracellular]
   Genes: SLC29A1 or SLC29A2
   Evidence: PMID 12838422, 12006583, 14747464, 16595656, 17187757, 17279066, 7479738

3649. MAR06363
   deoxyadenosine [extracellular] + 2 Na+ [extracellular] → deoxyadenosine [cytosol] + 2 Na+ [cytosol]
   Genes: SLC28A3
   Evidence: PMID 12856181 Closed in the default model.

3650. MAR05040
   deoxycytidine [extracellular] + Na+ [extracellular] → deoxycytidine [cytosol] + Na+ [cytosol]
   Genes: SLC28A1
   Evidence: PMID 12856181, 10772724 Closed in the default model.

3651. MAR06368
   deoxycytidine [cytosol] ⇌ deoxycytidine [extracellular]
   Genes: SLC29A1 or SLC29A2
   Evidence: PMID 12838422, 12006583, 14747464, 16595656, 17187757, 17279066, 7479738

3652. MAR06364
   deoxycytidine [extracellular] + 2 Na+ [extracellular] → deoxycytidine [cytosol] + 2 Na+ [cytosol]
   Genes: SLC28A3
   Evidence: PMID 12856181 Closed in the default model.

3653. MAR08475
   deoxycytidine [cytosol] ⇌ deoxycytidine [mitochondria]
   Genes: SLC29A1 or SLC29A2
   Evidence: PMID 12838422, 12006583, 14747464, 16595656, 17187757, 17279066, 7479738

3654. MAR08476
   deoxycytidine [cytosol] ⇌ deoxycytidine [nucleus]
   Genes: SLC29A1 or SLC29A2
   Evidence: PMID 12838422, 12006583, 14747464, 16595656, 17187757, 17279066, 7479738

3655. MAR05041
   deoxyguanosine [extracellular] + Na+ [extracellular] → deoxyguanosine [cytosol] + Na+ [cytosol]
   Genes: SLC28A2
   Evidence: PMID 12856181, 10772724

3656. MAR06366
   deoxyguanosine [cytosol] → deoxyguanosine [extracellular]
   Genes: SLC29A1 or SLC29A2
   Evidence: PMID 12838422, 12006583, 14747464, 16595656, 17187757, 17279066, 7479738 Closed in the default model.

3657. MAR06359
   deoxyguanosine [extracellular] + 2 Na+ [extracellular] → deoxyguanosine [cytosol] + 2 Na+ [cytosol]
   Genes: SLC28A3
   Evidence: PMID 12856181 Closed in the default model.

3658. MAR04997
   deoxyguanosine [cytosol] → deoxyguanosine [mitochondria]
   Genes: SLC29A1 or SLC29A2
   Evidence: PMID 12006583, 16595656, 17187757, 3566277

3659. MAR05444
   ATP [cytosol] + H2O [cytosol] + S-glutathionyl-2-4-dinitrobenzene [cytosol] → ADP [cytosol] + H+ [cytosol] + Pi [cytosol] + S-glutathionyl-2-4-dinitrobenzene [extracellular]
   Genes: ABCC5

3660. MAR05445
   ATP [cytosol] + H2O [cytosol] + S-glutathionyl-ethacrynic acid [cytosol] → ADP [cytosol] + H+ [cytosol] + Pi [cytosol] + S-glutathionyl-ethacrynic acid [extracellular]
   Genes: ABCC5

3661. MAR05987
   Fe2+ [extracellular] + H+ [extracellular] → Fe2+ [cytosol] + H+ [cytosol]
   Genes: SLC11A1 or SLC11A2 or SLC40A1
   Evidence: PMID 14530970

3662. MAR09197
   Fe2+ [cytosol] → Fe2+ [extracellular]
   Genes: SLC40A1

3663. MAR05420
   Fe2+ [cytosol] → Fe2+ [mitochondria]
   Genes: SLC25A37 or SLC25A28

3664. Transport of Iron (Fe2+), Mitochondrial
   Fe2+ [cytosol] + H+ [inner mitochondria] → Fe2+ [mitochondria] + H+ [mitochondria]
   Evidence: PMID 10383398, 12755454 Closed in the default model.

3665. MAR05989
   H+ [extracellular] + zinc [extracellular] → H+ [cytosol] + zinc [cytosol]
   Genes: SLC7A6 or SLC39A14 or SLC11A2 or SLC39A8 or SLC39A5 or SLC39A6 or SLC39A3 or SLC39A1 or SLC39A4 or SLC39A2 or SLC39A10
   Evidence: PMID 14530970

3666. MAR06370
   zinc [cytosol] → zinc [extracellular]
   Genes: SLC30A1
   Evidence: PMID 12748859

3667. MAR06059
   H+ [extracellular] + thiamin [extracellular] → H+ [cytosol] + thiamin [cytosol]
   Genes: SLC19A2 or SLC19A3
   Evidence: PMID 14770311 Closed in the default model.

3668. Transport of Thiamine
   ATP [cytosol] + H2O [cytosol] + thiamin [cytosol] → ADP [cytosol] + H+ [cytosol] + Pi [cytosol] + thiamin [extracellular]
   Evidence: PMID 10964259, 8254515 Closed in the default model.

3669. Thiamine Transprot (Passive - Red Blood Cell)
   thiamin [extracellular] → thiamin [cytosol]
   Evidence: PMID 21749716 Closed in the default model.

3670. Thiamine Transport in via Proton Antiport
   H+ [cytosol] + thiamin [extracellular] ⇌ H+ [extracellular] + thiamin [cytosol]
   Genes: SLC19A2 or SLC19A3

3671. MAR06109
   bilirubin [extracellular] + HCO3- [cytosol] + S-glutathionyl-2-4-dinitrobenzene [cytosol] → bilirubin [cytosol] + HCO3- [extracellular] + S-glutathionyl-2-4-dinitrobenzene [extracellular]
   Genes: SLCO1A2 and SLCO1B3
   Evidence: PMID 14579113, 11076396 Closed in the default model.

3672. MAR06110
   bilirubin [extracellular] + HCO3- [cytosol] + S-glutathionyl-ethacrynic acid [cytosol] → bilirubin [cytosol] + HCO3- [extracellular] + S-glutathionyl-ethacrynic acid [extracellular]
   Genes: SLCO1A2 and SLCO1B3
   Evidence: PMID 14579113, 11076396 Closed in the default model.

3673. MAR06140
   HCO3- [cytosol] + LTD4 [extracellular] + S-glutathionyl-2-4-dinitrobenzene [cytosol] → HCO3- [extracellular] + LTD4 [cytosol] + S-glutathionyl-2-4-dinitrobenzene [extracellular]
   Genes: SLCO1B1
   Evidence: PMID 14579113, 11076396 Closed in the default model.

3674. MAR06251
   LTD4 [cytosol] → LTD4 [extracellular]
   Evidence: PMID 12883891, 12856180, 11023036, 1554704, 18021224, 4553030, 793184, 8725559, 8781017, 12739169 Closed in the default model.

3675. MAR06141
   HCO3- [cytosol] + LTD4 [extracellular] + S-glutathionyl-ethacrynic acid [cytosol] → HCO3- [extracellular] + LTD4 [cytosol] + S-glutathionyl-ethacrynic acid [extracellular]
   Genes: SLCO1B1
   Evidence: PMID 14579113, 11076396 Closed in the default model.

3676. MAR08553
   LTD4 [cytosol] → LTD4 [endoplasmic reticulum] Closed in the default model.

3677. MAR06185
   HCO3- [cytosol] + prostaglandin D2 [extracellular] + S-glutathionyl-2-4-dinitrobenzene [cytosol] → HCO3- [extracellular] + prostaglandin D2 [cytosol] + S-glutathionyl-2-4-dinitrobenzene [extracellular]
   Genes: SLCO1B1
   Evidence: PMID 14579113, 11076396 Closed in the default model.

3678. MAR06186
   HCO3- [cytosol] + prostaglandin D2 [extracellular] + S-glutathionyl-ethacrynic acid [cytosol] → HCO3- [extracellular] + prostaglandin D2 [cytosol] + S-glutathionyl-ethacrynic acid [extracellular]
   Genes: SLCO1B1
   Evidence: PMID 14579113, 11076396 Closed in the default model.

3679. MAR06200
   HCO3- [cytosol] + prostaglandin F2alpha [extracellular] + S-glutathionyl-2-4-dinitrobenzene [cytosol] → HCO3- [extracellular] + prostaglandin F2alpha [cytosol] + S-glutathionyl-2-4-dinitrobenzene [extracellular]
   Genes: SLCO1B1
   Evidence: PMID 14579113, 11076396 Closed in the default model.

3680. MAR06201
   HCO3- [cytosol] + prostaglandin F2alpha [extracellular] + S-glutathionyl-ethacrynic acid [cytosol] → HCO3- [extracellular] + prostaglandin F2alpha [cytosol] + S-glutathionyl-ethacrynic acid [extracellular]
   Genes: SLCO1B1
   Evidence: PMID 14579113, 11076396 Closed in the default model.

3681. MAR06354
   deoxyinosine [extracellular] + Na+ [extracellular] → deoxyinosine [cytosol] + Na+ [cytosol]
   Genes: SLC28A2 or SLC28A3
   Evidence: PMID 12856181, 10772724 Closed in the default model.

3682. MAR06369
   deoxyinosine [cytosol] → deoxyinosine [extracellular]
   Genes: SLC29A1 or SLC29A2
   Evidence: PMID 12838422, 12006583, 14747464, 16595656, 17187757, 17279066, 7479738 Closed in the default model.

3683. MAR06365
   deoxyinosine [extracellular] + 2 Na+ [extracellular] → deoxyinosine [cytosol] + 2 Na+ [cytosol]
   Genes: SLC28A3
   Evidence: PMID 12856181 Closed in the default model.

3684. MAR06991
   nitrite [cytosol] → nitrite [extracellular] Closed in the default model.

3685. Nitrite Dioxide Transport, Assumed Diffusion
   H+ [extracellular] + nitrite [extracellular] ⇌ H+ [cytosol] + nitrite [cytosol]

3686. MAR07629, EC 3.6.3.8
   ATP [cytosol] + 2 Ca2+ [cytosol] + H2O [cytosol] → ADP [cytosol] + 2 Ca2+ [extracellular] + H+ [cytosol] + Pi [cytosol]
   Genes: ATP2C1 or ATP2B4 or ATP2C2 or ATP2B3 or ATP2B1 or ATP2A3 or ATP2B2 or ATP2A2 or ATP2A1 Closed in the default model.

3687. Na+/Ca2+-NH4+ Antiport
   Ca2+ [extracellular] + 4 Na+ [cytosol] + NH4+ [extracellular] → Ca2+ [cytosol] + 4 Na+ [extracellular] + NH4+ [cytosol]
   Genes: SLC24A1 or SLC24A2
   Evidence: PMID 10484410, 10662833, 11294880, 12379639, 14770312, 9478004 Closed in the default model.

Subsystem: Transport reactions